One subsystem of AGORA2 Acinetobacter baumannii NIPH 201, a genome-scale metabolic model of Acinetobacter baumannii NIPH 201, version 2.01: 4 reactions and 3 genes.

1. salicylate,NADH:oxygen oxidoreductase, EC 1.14.13.1
   4-Hydroxymethylsalicylate + 2 H+ + NADH + O2 → 4-Hydroxymethylcatechol + CO2 + H2O + NAD+  (cytosol)
   Genes: F922_RS05225 or F922_RS04615
   MetaNetX MNXR74932

2. salicylate,NADH:oxygen oxidoreductase, EC 1.14.13.1
   2 H+ + m-Cresotic acid + NADH + O2 → 4-Methylcatechol + CO2 + H2O + NAD+  (cytosol)
   Genes: F922_RS04615 or F922_RS05225
   MetaNetX MNXR60327

3. Acetyl-CoA:acetoacetyl-CoA transferase, alpha subunit (EC 2.8.3.8), EC 2.8.3.-
   Naphthyl-2-methyl-succinic acid + Succinyl-CoA ⇌ Naphthyl-2-methyl-succinyl-CoA + Succinate  (cytosol)
   Genes: F922_RS13625 and unknown gene
   MetaNetX MNXR74912

4. salicylate,NADH:oxygen oxidoreductase, EC 1.14.13.1
   3-Methylsalicylate + 2 H+ + NADH + O2 → 3-Methylcatechol + CO2 + H2O + NAD+  (cytosol)
   Genes: F922_RS05225 or F922_RS04615
   MetaNetX MNXR60320

Genes: F922_RS05225, F922_RS04615, F922_RS13625

Subsystem: Naphthalene degradation